Threonine Biosynthesis (PW410452)

Organism: Escherichia sp. 1_1_43
Category: Metabolic
Propagated by homology from PW000817

Summary
The biosynthesis of threonine starts with oxalacetic acid interacting with an L-glutamic acid through an aspartate aminotransferase resulting in a oxoglutaric acid and an L-aspartic acid. The latter compound is then phosphorylated by an ATP driven Aspartate kinase resulting in an a release of an ADP and an L-aspartyl-4-phosphate. L-aspartyl-4-phosphate then interacts with a hydrogen ion through an NADPH driven aspartate semialdehyde dehydrogenase resulting in the release of a phosphate, an NADP and a L-aspartate-semialdehyde. The latter compound interacts with a hydrogen ion through a NADPH driven aspartate kinase / homoserine dehydrogenase resulting in the release of an NADP and a L-homoserine. L-homoserine is phosphorylated through an ATP driven homoserine kinase resulting in the release of an ADP, a hydrogen ion and a O-phosphohomoserine. O-phosphohomoserine then interacts with a water molecule and threonine synthase resulting in the release of a phosphate and an L-threonine.